Organism: Saccharomyces cerevisiae S288C
Source: YMDB

## Reactions of these enzymes among the pathway's metabolites
1. PA(14:1(9Z)/16:0) + Hydrogen Ion + Cytidine triphosphate => Pyrophosphate + CDP-DG(14:1(9Z)/16:0); enzyme: Phosphatidate cytidylyltransferase (CDS1), Phosphatidate cytidylyltransferase, mitochondrial (TAM41)
2. CDP-DG(14:1(9Z)/16:0) + Glycerol 3-phosphate => PGP(14:1(9Z)/16:0) + Hydrogen Ion + Cytidine monophosphate; enzyme: CDP-diacylglycerol--glycerol-3-phosphate 3-phosphatidyltransferase (PGS1)
3. PGP(14:1(9Z)/16:0) + Water => Phosphate + PG(14:1(9Z)/16:0); enzyme: Phosphatidylglycerophosphatase GEP4, mitochondrial (GEP4)
4. PG(14:1(9Z)/16:0) + CDP-DG(18:1(11Z)/20:0) => Cytidine monophosphate + Hydrogen Ion + CL(14:1(9Z)/16:0/18:1(11Z)/20:0); enzyme: Cardiolipin synthase (CRD1)
5. CL(14:1(9Z)/16:0/18:1(11Z)/20:0) => 1-MLCL(0:0/16:0/16:0/16:0); enzyme: Cld1p (N1P9W4)
6. 2-MLCL(16:0/16:0/16:0/0:0) => CL(14:1(9Z)/16:0/18:1(11Z)/20:0); enzyme: Taz1p (N1NWI7)

## Proteins
Probable 1-acyl-sn-glycerol-3-phosphate acyltransferase (SLC1, YDL052C, P33333); Glycerol-3-phosphate O-acyltransferase 1 (GPT1, YBL011W, P32784); Glycerol-3-phosphate O-acyltransferase 2 (GPT2, YKR067W, P36148); Lysophospholipid acyltransferase (ALE1, YOR175C, Q08548); CDP-diacylglycerol--glycerol-3-phosphate 3-phosphatidyltransferase (PGS1, YCL004W, P25578); Phosphatidate cytidylyltransferase (CDS1, YBR029C, P38221); Cardiolipin synthase (CRD1, YDL142C, Q07560); Lipase 5 (TGL5, YOR081C, Q12043); Lipase 4 (TGL4, YKR089C, P36165); Phosphatidylglycerophosphatase GEP4, mitochondrial (GEP4, YHR100C, P38812); Taz1p (N1NWI7); Cld1p (N1P9W4); Mitochondrial distribution and morphology protein 35 (MDM35, YKL053C-A, O60200); Mitochondrial distribution and morphology protein 10 (MDM10, YAL010C, P18409); Maintenance of mitochondrial morphology protein 1 (MMM1, YLL006W, P41800); Mitochondrial distribution and morphology protein 34 (MDM34, YGL219C, P53083); Phosphatidate cytidylyltransferase, mitochondrial (TAM41, YGR046W, P53230); Protein UPS1, mitochondrial (UPS1, YLR193C, Q05776); Lysophosphatidic acid:oleoyl-CoA acyltransferase 1 (LOA1, YPR139C, Q06508); Mitochondrial distribution and morphology protein 12 (MDM12, YOL009C, Q92328)

## Metabolites
Coenzyme A; Glycerol 3-phosphate; Pyrophosphate; LPA(16:0/0:0); Cytidine triphosphate; Palmityl-CoA; Dihydroxyacetone phosphate; Cytidine monophosphate; NADPH; NADP; hexadec-2-enoyl-CoA; palmitoyl-CoA; hydron; water; phosphate; PA(14:1(9Z)/16:0); PA(16:0/16:1(9Z)); CL(14:1(9Z)/16:0/18:1(11Z)/20:0); 1-MLCL(0:0/16:0/16:0/16:0); 2-MLCL(16:0/16:0/16:0/0:0); CDP-DG(14:1(9Z)/16:0); CDP-DG(18:1(11Z)/20:0); PGP(14:1(9Z)/16:0); PG(14:1(9Z)/16:0); Glycerone phosphate

Pathway: Cardiolipin Biosynthesis CL(14:1(9Z)/16:0/18:1(11Z)/20:0) (PW011055)